M11_S154.asm1 (Gibbons-Lab/2023_cdiff_venturelli): Glyoxylate and dicarboxylate metabolism
Organism: an organism or community that the file does not name
5 reactions and 5 genes.
The model file names no subsystems; reactions are grouped by the subsystem or pathway that their identifiers have in BiGG, VMH, KEGG or MetaCyc, so a group may be only a fragment of its pathway.

- Glycolate + O2 -> Glyoxylate + Hydrogen peroxide in the cytosol. Glycolate oxidase (EC 1.1.3.15), encoded by M11_S154_k141_31_78.
- Glyoxylate + H2O + O2 -> Hydrogen peroxide + H+ + Oxalate in the cytosol. Glyoxylate dehydrogenase (EC 1.2.3.5), no gene assigned.
- Glyoxylate + L-Serine <-> Glycine + Hydroxypyruvate in the cytosol. Serine-glyoxilate aminotransferase (EC 2.6.1.45), encoded by M11_S154_k141_135_40.
- (R)-3-Hydroxybutyryl-CoA <-> Crotonoyl-CoA + H2O in the cytosol. (3R)-3-Hydroxybutanoyl-CoA hydro-lyase (EC 4.2.1.55), encoded by M11_S154_k141_108_22 or M11_S154_k141_23_72.
- 2-Hydroxy-3-oxopropanoate + H+ + NADPH -> (R)-Glycerate + NADP+ in the cytosol. Tartronate semialdehyde reductase (NADP), encoded by M11_S154_k141_49_304.

Genes: M11_S154_k141_31_78, M11_S154_k141_108_22, M11_S154_k141_23_72, M11_S154_k141_135_40, M11_S154_k141_49_304